One subsystem of Clostridium ljungdahlii DSM 13528 (matthiaskoenig/cy3sbml), a genome-scale metabolic model of Clostridium ljungdahlii DSM 13528: 19 reactions and 21 genes.
The model file names no subsystems; reactions are grouped by the subsystem or pathway that their identifiers have in BiGG, VMH, KEGG or MetaCyc, so a group may be only a fragment of its pathway.

reaction | equation | compartment | EC | gene rule | PMID
3-deoxy-D-arabino-heptulosonate 7-phosphate synthetase | H2O + D-Erythrose 4-phosphate + Phosphoenolpyruvate => Phosphate + 2-Dehydro-3-deoxy-D-arabino-heptonate 7-phosphate | cytosol | 2.5.1.54 | CLJU_RS07240 or CLJU_RS14395 | -
3-dehydroquinate synthase | 2-Dehydro-3-deoxy-D-arabino-heptonate 7-phosphate => Phosphate + 3-Dehydroquinate | cytosol | 4.2.3.4 | CLJU_RS14385 | -
3-dehydroquinate dehydratase, irreversible | 3-Dehydroquinate <=> H2O + 3-Dehydroshikimate | cytosol | 4.2.1.10 | CLJU_RS14190 | -
shikimate dehydrogenase | NADPH + H+ + 3-Dehydroshikimate <=> NADP+ + Shikimate | cytosol | 1.1.1.25, 1.1.1.282 | CLJU_RS14185 or CLJU_RS14365 | -
shikimate kinase | ATP + Shikimate => Shikimate 5-phosphate + H+ + ADP | cytosol | 2.7.1.71 | CLJU_RS14360 | -
3-phosphoshikimate 1-carboxyvinyltransferase | Phosphoenolpyruvate + Shikimate 5-phosphate <=> Phosphate + 5-O-(1-Carboxyvinyl)-3-phosphoshikimate | cytosol | 2.5.1.19 | CLJU_RS14380 | -
chorismate synthase | 5-O-(1-Carboxyvinyl)-3-phosphoshikimate => Phosphate + chorismate | cytosol | 4.2.3.5 | CLJU_RS14375 | -
anthranilate synthase | chorismate + L-Glutamine => L-Glutamate + Pyruvate + H+ + Anthranilate | cytosol | 4.1.3.27 | CLJU_RS07875 and CLJU_RS07880 | -
anthranilate phosphoribosyltransferase | 5-Phospho-alpha-D-ribose 1-diphosphate + Anthranilate => Diphosphate + N-(5-Phospho-D-ribosyl)anthranilate | cytosol | 2.4.2.18 | trpD | -
phosphoribosylanthranilate isomerase (irreversible) | N-(5-Phospho-D-ribosyl)anthranilate <=> 1-(2-Carboxyphenylamino)-1-deoxy-D-ribulose 5-phosphate | cytosol | 5.3.1.24 | CLJU_RS07895 | -
indole-3-glycerol-phosphate synthase | H+ + 1-(2-Carboxyphenylamino)-1-deoxy-D-ribulose 5-phosphate => H2O + C'-(3-Indolyl)-glycerol 3-phosphate + CO2 | cytosol | 4.1.1.48 | CLJU_RS07890 | -
tryptophan synthase (indoleglycerol phosphate) | L-Serine + C'-(3-Indolyl)-glycerol 3-phosphate => H2O + L-Tryptophan + Glyceraldehyde 3-phosphate | cytosol | 4.2.1.20 | CLJU_RS07905 and CLJU_RS07900 | -
tryptophan synthase (indoleglycerol phosphate) | C'-(3-Indolyl)-glycerol 3-phosphate => Indole + Glyceraldehyde 3-phosphate | cytosol | 4.1.2.8, 4.2.1.20 | CLJU_RS07905 | -
tryptophan synthase (indole) | L-Serine + Indole => H2O + L-Tryptophan | cytosol | 4.2.1.122, 4.2.1.20 | CLJU_RS07900 | -
phenylalanine transaminase | 2-Oxoglutarate + L-Phenylalanine <=> L-Glutamate + Phenylpyruvate | cytosol | 2.6.1.1, 2.6.1.5, 2.6.1.57 | CLJU_RS06550 or CLJU_RS02275 | -
tyrosine transaminase | 2-Oxoglutarate + L-Tyrosine <=> L-Glutamate + 3-(4-Hydroxyphenyl)pyruvate | cytosol | 2.6.1.1, 2.6.1.5, 2.6.1.57 | CLJU_RS06550 or CLJU_RS02275 | -
chorismate mutase | chorismate => Prephenate | cytosol | 5.4.99.5 | CLJU_RS14395 or CLJU_RS14370 | -
prephenate dehydrogenase | NAD+ + Prephenate => CO2 + 3-(4-Hydroxyphenyl)pyruvate + NADH | cytosol | 1.3.1.12 | CLJU_RS14390 | -
prephenate dehydratase | H+ + Prephenate => H2O + CO2 + Phenylpyruvate | cytosol | 4.2.1.51, 4.2.1.91 | CLJU_RS14370 or CLJU_RS12565 | -

Genes: trpD, CLJU_RS07875, CLJU_RS07880, CLJU_RS14395, CLJU_RS14370, CLJU_RS14375, CLJU_RS07240, CLJU_RS14190, CLJU_RS14385, CLJU_RS07890, CLJU_RS06550, CLJU_RS02275, CLJU_RS14390, CLJU_RS12565, CLJU_RS07895, CLJU_RS14380, CLJU_RS14185, CLJU_RS14365, CLJU_RS14360, CLJU_RS07905, CLJU_RS07900

Subsystem: Tyrosine, Tryptophan, and Phenylalanine Metabolism